One subsystem of AGORA2 Streptococcus agalactiae LMG 15092, a genome-scale metabolic model of Streptococcus agalactiae LMG 15092, version 2.01: 132 reactions and 43 genes.

reaction | equation | compartment | EC | gene rule | PMID
14-methyl-hexa-decanoyl-ACP[acyl-carrier-protein] transferase | 14-methyl-hexa-decanoyl-ACP + CoA <=> acyl carrier protein + fa12coa,Anteiso-C17:0 CoA Anteisoheptadecanoyl-CoA | cytosol | 2.3.1.180 | SAG0088_RS114920 or fabD [WP_001044779.1] | -
2-methylbutanoyl-CoA[acyl-carrier-protein] transferase | 2-methylbutanoyl-CoA(4-) + acyl carrier protein <=> 2-methylbutanoyl-ACP,2-methylbutyryl-ACP + CoA | cytosol | 2.3.1.180 | fabD [WP_001044779.1] or SAG0088_RS114920 | -
12-methyl-tetra-decanoyl-ACP[acyl-carrier-protein] transferase | 12-methyl-tetra-decanoyl-ACP + CoA <=> acyl carrier protein + fa4coa,Anteiso-C15:0 CoA Anteisopentadecanoyl-CoA | cytosol | 2.3.1.180 | SAG0088_RS114920 or fabD [WP_001044779.1] | -
2-methylpropionyl-CoA[acyl-carrier-protein] transferase | acyl carrier protein + isobutyryl-CoA(4-) <=> 2-methylpropionyl-ACP,isobutyryl-ACP + CoA | cytosol | 2.3.1.180 | SAG0088_RS114920 or fabD [WP_001044779.1] | -
14-methyl-pentadecanoyl-ACP[acyl-carrier-protein] transferase | 14-methyl-pentadecanoyl-ACP + CoA <=> acyl carrier protein + fa6coa,Iso-C16:0 CoA Isohexadecanoyl-CoA | cytosol | 2.3.1.180 | SAG0088_RS114920 or fabD [WP_001044779.1] | -
15-methyl-hexa-decanoyl-ACP[acyl-carrier-protein] transferase | 15-methyl-hexa-decanoyl-ACP + CoA <=> acyl carrier protein + fa11coa, Iso-C17:0 CoA Isoheptadecanoyl-CoA | cytosol | 2.3.1.180 | fabD [WP_001044779.1] or SAG0088_RS114920 | -
13-methyl-tetra-decanoyl-ACP[acyl-carrier-protein] transferase | 13-methyl-tetra-decanoyl-ACP + CoA <=> acyl carrier protein + fa3coa,Iso-C15:0 CoA Isopentadecanoyl-CoA | cytosol | 2.3.1.180 | SAG0088_RS114920 or fabD [WP_001044779.1] | -
12-methyl-tridecanoyl-ACP[acyl-carrier-protein] transferase | 12-methyl-tridecanoyl-ACP + CoA <=> acyl carrier protein + fa1coa,Iso-C14:0 CoA Isotetradecanoyl-CoA | cytosol | 2.3.1.180 | fabD [WP_001044779.1] or SAG0088_RS114920 | -
3-methylbutanoyl-CoA[acyl-carrier-protein] transferase | acyl carrier protein + Isovaleryl-CoA <=> 3-methylbutanoyl-ACP,isovaleryl-ACP + CoA | cytosol | 2.3.1.180 | fabD [WP_001044779.1] or SAG0088_RS114920 | -
hexadecanoyl-ACP[acyl-carrier-protein] transferase | CoA + Palmitoyl-ACP (n-C16:0ACP) <=> acyl carrier protein + Palmitoyl-CoA (n-C16:0CoA) | cytosol | 2.3.1.180 | fabD [WP_001044779.1] or SAG0088_RS114920 | -
stearyl-ACP[acyl-carrier-protein] transferase | CoA + Octadecanoyl-ACP (n-C18:0ACP) <=> acyl carrier protein + Stearoyl-CoA (n-C18:0CoA) | cytosol | 2.3.1.180 | fabD [WP_001044779.1] or SAG0088_RS114920 | -
tetradecanoyl-ACP[acyl-carrier-protein] transferase | CoA + Myristoyl-ACP (n-C14:0ACP) <=> acyl carrier protein + Tetradecanoyl-CoA (n-C14:0CoA) | cytosol | 2.3.1.180 | SAG0088_RS114920 or fabD [WP_001044779.1] | -
myristoyl-1-acylglycerol-3-phosphate O-acyltransferase | 1-tetradecanoyl-sn-glycerol 3-phosphate + Tetradecanoyl-CoA (n-C14:0CoA) => CoA + 1,2-ditetradecanoyl-sn-glycerol 3-phosphate | cytosol | 2.3.1.51 | SAG0088_RS116145 | -
CDP-diacylglycerol synthetase (n-C14:0) | CTP + H+ + 1,2-ditetradecanoyl-sn-glycerol 3-phosphate => CDP-1,2-ditetradecanoylglycerol + Diphosphate | cytosol | 2.7.7.41 | SAG0088_RS115410 or QOR44_RS09075 [WP_000664686.1] | -
Phosphatidylglycerol synthase (n-C14:0) | CDP-1,2-ditetradecanoylglycerol + Glycerol 3-phosphate => CMP + H+ + Phosphatidylglycerophosphate (ditetradecanoyl, n-C14:0) | cytosol | 2.7.8.5 | WP_000239225.1 or SAG0088_RS121265 | -
phosphatidylglycerol phosphate phosphatase (n-C14:0) | H2O + Phosphatidylglycerophosphate (ditetradecanoyl, n-C14:0) => Phosphatidylglycerol (ditetradecanoyl, n-C14:0) + phosphate | cytosol | 3.1.3.27 | SAG0088_RS111865 | -
myristoyl-cardiolipin synthase | 2 Phosphatidylglycerol (ditetradecanoyl, n-C14:0) <=> cardiolipin (tetratetradecanoyl, n-C14:0) + Glycerol | cytosol | 2.7.8.- | SAG0088_RS118470 | -
palmitoyl-cardiolipin synthase | 2 Phosphatidylglycerol (dihexadecanoyl, n-C16:0) <=> cardiolipin (tetrahexadecanoyl, n-C16:0) + Glycerol | cytosol | 2.7.8.- | SAG0088_RS118470 | -
stearoyl-cardiolipin synthase | 2 Phosphatidylglycerol (dioctadecanoyl, n-C18:0) <=> cardiolipin (tetraoctadecanoyl, n-C18:0) + Glycerol | cytosol | 2.7.8.- | SAG0088_RS118470 | -
anteisopentadecanoyl-cardiolipin synthase | 2 Phosphatidylglycerol (12-methyl-tetradecanoyl, anteiso-C15) <=> cardiolipin (12-methyl-tetradecanoyl, anteiso-C15) + Glycerol | cytosol | 2.7.8.- | SAG0088_RS118470 | -
anteisoheptadecanoyl-cardiolipin synthase | 2 Phosphatidylglycerol (14-methyl-hexadecanoyl, anteiso-C17) <=> cardiolipin (14-methyl-hexadecanoyl, anteiso-C17) + Glycerol | cytosol | 2.7.8.- | SAG0088_RS118470 | -
isotetradecanoyl-cardiolipin synthase | 2 Phosphatidylglycerol (12-methyltridecanoyl, iso-C14) <=> cardiolipin (12-methyl-tridecanoyl, iso-C14) + Glycerol | cytosol | 2.7.8.- | SAG0088_RS118470 | -
isopentadecanoyl-cardiolipin synthase | 2 Phosphatidylglycerol (13-methyltetradecanoyl, iso-C15) <=> cardiolipin (13-methyl-tetradecanoyl, iso-C15) + Glycerol | cytosol | 2.7.8.- | SAG0088_RS118470 | -
isohexadecanoyl-cardiolipin synthase | 2 Phosphatidylglycerol (14-methylpentadecanoyl, iso-C16) <=> cardiolipin (14-methyl-pentadecanoyl, iso-C16) + Glycerol | cytosol | 2.7.8.- | SAG0088_RS118470 | -
isoheptadecanoyl-cardiolipin synthase | 2 Phosphatidylglycerol (15-methyl-hexadecanoyl, iso-C17) <=> cardiolipin (15-methyl-hexadecanoyl, iso-C17) + Glycerol | cytosol | 2.7.8.- | SAG0088_RS118470 | -
Glycerol dehydrogenase | Glycerol + NAD+ => glycerone + H+ + NADH | cytosol | 1.1.1.6 | (SAG0088_RS114695 or QOR44_RS01865 [WP_000862118.1] or SAG0088_RS118150 or QOR44_RS09470 [WP_000210838.1]) or (SAG0088_RS118150 or QOR44_RS09470 [WP_000210838.1] or QOR44_RS01865 [WP_000862118.1] or SAG0088_RS114695) | -
Glycerol Kinase | ATP + Glycerol => ADP + Glycerol 3-phosphate + H+ | cytosol | 2.7.1.30 | SAG0088_RS120020 or glpK [WP_000093527.1] | -
glycerol-3-phosphate acyltransferase (C12:0) | Dodecanoyl-ACP (n-C12:0ACP) + Glycerol 3-phosphate => 1-acyl-sn-glycerol 3-phosphate(2-) + acyl carrier protein | cytosol | 2.3.1.15 | WP_001877125.1 or (SAG0088_RS112340 and SAG0088_RS119100) | -
1-tetradecanoyl-sn-glycerol 3-phosphate O-acyltransferase (n-C12:0) | 1-acyl-sn-glycerol 3-phosphate(2-) + Dodecanoyl-ACP (n-C12:0ACP) => acyl carrier protein + 1,2-didodecanoyl-sn-glycerol 3-phosphate | cytosol | 2.3.1.51 | SAG0088_RS116145 | -
CDP-diacylglycerol synthetase (n-C12:0) | CTP + H+ + 1,2-didodecanoyl-sn-glycerol 3-phosphate => CDP-1,2-didodecanoylglycerol + Diphosphate | cytosol | 2.7.7.41 | QOR44_RS09075 [WP_000664686.1] or SAG0088_RS115410 | -
Phosphatidylglycerol synthase (n-C12:0) | CDP-1,2-didodecanoylglycerol + Glycerol 3-phosphate => CMP + H+ + Phosphatidylglycerophosphate (didodecanoyl, n-C12:0) | cytosol | 2.7.8.5 | SAG0088_RS121265 or WP_000239225.1 | -
phosphatidylglycerol phosphate phosphatase (n-C14:0) | H2O + Phosphatidylglycerophosphate (didodecanoyl, n-C12:0) => Phosphatidylglycerol (didodecanoyl, n-C12:0) + phosphate | cytosol | 3.1.3.27 | SAG0088_RS111865 | -
glycerol-3-phosphate acyltransferase (C14:0) | Glycerol 3-phosphate + Myristoyl-ACP (n-C14:0ACP) => 1-tetradecanoyl-sn-glycerol 3-phosphate + acyl carrier protein | cytosol | 2.3.1.15 | WP_001877125.1 or (SAG0088_RS119100 and SAG0088_RS112340) | -
1-tetradecanoyl-sn-glycerol 3-phosphate O-acyltransferase (n-C14:0) | 1-tetradecanoyl-sn-glycerol 3-phosphate + Myristoyl-ACP (n-C14:0ACP) => acyl carrier protein + 1,2-ditetradecanoyl-sn-glycerol 3-phosphate | cytosol | 2.3.1.51 | SAG0088_RS116145 | -
glycerol-3-phosphate acyltransferase (C14:1) | Glycerol 3-phosphate + cis-tetradec-7-enoyl-[acyl-carrier protein] (n-C14:1) => 1-tetradec-7-enoyl-sn-glycerol 3-phosphate + acyl carrier protein | cytosol | 2.3.1.15 | WP_001877125.1 or (SAG0088_RS112340 and SAG0088_RS119100) | -
1-tetradec-7-enoyl-sn-glycerol 3-phosphate O-acyltransferase (n-C14:1) | 1-tetradec-7-enoyl-sn-glycerol 3-phosphate + cis-tetradec-7-enoyl-[acyl-carrier protein] (n-C14:1) => acyl carrier protein + 1,2-ditetradec-7-enoyl-sn-glycerol 3-phosphate | cytosol | 2.3.1.51 | SAG0088_RS116145 | -
CDP-diacylglycerol synthetase (n-C14:1) | CTP + H+ + 1,2-ditetradec-7-enoyl-sn-glycerol 3-phosphate => CDP-1,2-ditetradec-7-enoylglycerol + Diphosphate | cytosol | 2.7.7.41 | SAG0088_RS115410 or QOR44_RS09075 [WP_000664686.1] | -
Phosphatidylglycerol synthase (n-C14:1) | CDP-1,2-ditetradec-7-enoylglycerol + Glycerol 3-phosphate => CMP + H+ + Phosphatidylglycerophosphate (ditetradec-7-enoyl, n-C14:1) | cytosol | 2.7.8.5 | WP_000239225.1 or SAG0088_RS121265 | -
phosphatidylglycerol phosphate phosphatase (n-C14:1) | H2O + Phosphatidylglycerophosphate (ditetradec-7-enoyl, n-C14:1) => Phosphatidylglycerol (ditetradec-7-enoyl, n-C14:1) + phosphate | cytosol | 3.1.3.27 | SAG0088_RS111865 | -
glycerol-3-phosphate acyltransferase (C16:0) | Glycerol 3-phosphate + Palmitoyl-ACP (n-C16:0ACP) => 1-hexadecanoyl-sn-glycerol 3-phosphate + acyl carrier protein | cytosol | 2.3.1.15 | WP_001877125.1 or (SAG0088_RS112340 and SAG0088_RS119100) | -
palmitoyl-1-acylglycerol-3-phosphate O-acyltransferase | 1-hexadecanoyl-sn-glycerol 3-phosphate + Palmitoyl-CoA (n-C16:0CoA) => CoA + 1,2-dihexadecanoyl-sn-glycerol 3-phosphate | cytosol | 2.3.1.51 | SAG0088_RS116145 | -
CDP-diacylglycerol synthetase (n-C16:0) | CTP + H+ + 1,2-dihexadecanoyl-sn-glycerol 3-phosphate => CDP-1,2-dihexadecanoylglycerol + Diphosphate | cytosol | 2.7.7.41 | QOR44_RS09075 [WP_000664686.1] or SAG0088_RS115410 | -
Phosphatidylglycerol synthase (n-C16:0) | CDP-1,2-dihexadecanoylglycerol + Glycerol 3-phosphate => CMP + H+ + Phosphatidylglycerophosphate (dihexadecanoyl, n-C16:0) | cytosol | 2.7.8.5 | SAG0088_RS121265 or WP_000239225.1 | -
phosphatidylglycerol phosphate phosphatase (n-C16:0) | H2O + Phosphatidylglycerophosphate (dihexadecanoyl, n-C16:0) => Phosphatidylglycerol (dihexadecanoyl, n-C16:0) + phosphate | cytosol | 3.1.3.27 | SAG0088_RS111865 | -
1-hexadecanoyl-sn-glycerol 3-phosphate O-acyltransferase (n-C16:0) | 1-hexadecanoyl-sn-glycerol 3-phosphate + Palmitoyl-ACP (n-C16:0ACP) => acyl carrier protein + 1,2-dihexadecanoyl-sn-glycerol 3-phosphate | cytosol | 2.3.1.51 | SAG0088_RS116145 | -
glycerol-3-phosphate acyltransferase (C16:1) | Glycerol 3-phosphate + cis-hexadec-9-enoyl-[acyl-carrier protein] (n-C16:1) => 1-hexadec-9-enoyl-sn-glycerol 3-phosphate + acyl carrier protein | cytosol | 2.3.1.15 | WP_001877125.1 or (SAG0088_RS112340 and SAG0088_RS119100) | -
1-hexadec-7-enoyl-sn-glycerol 3-phosphate O-acyltransferase (n-C16:1) | 1-hexadec-9-enoyl-sn-glycerol 3-phosphate + cis-hexadec-9-enoyl-[acyl-carrier protein] (n-C16:1) => acyl carrier protein + 1,2-dihexadec-9-enoyl-sn-glycerol 3-phosphate | cytosol | 2.3.1.51 | SAG0088_RS116145 | -
CDP-diacylglycerol synthetase (n-C16:1) | CTP + H+ + 1,2-dihexadec-9-enoyl-sn-glycerol 3-phosphate => CDP-1,2-dihexadec-9-enoylglycerol + Diphosphate | cytosol | 2.7.7.41 | QOR44_RS09075 [WP_000664686.1] or SAG0088_RS115410 | -
Phosphatidylglycerol synthase (n-C16:1) | CDP-1,2-dihexadec-9-enoylglycerol + Glycerol 3-phosphate => CMP + H+ + Phosphatidylglycerophosphate (dihexadec-9-enoyl, n-C16:1) | cytosol | 2.7.8.5 | SAG0088_RS121265 or WP_000239225.1 | -
phosphatidylglycerol phosphate phosphatase (n-C16:1) | H2O + Phosphatidylglycerophosphate (dihexadec-9-enoyl, n-C16:1) => Phosphatidylglycerol (dihexadec-9-enoyl, n-C16:1) + phosphate | cytosol | 3.1.3.27 | SAG0088_RS111865 | -
glycerol-3-phosphate acyltransferase (C18:0) | Glycerol 3-phosphate + Octadecanoyl-ACP (n-C18:0ACP) => 1-octadecanoyl-sn-glycerol 3-phosphate + acyl carrier protein | cytosol | 2.3.1.15 | WP_001877125.1 or (SAG0088_RS119100 and SAG0088_RS112340) | -
stearoyl-1-acylglycerol-3-phosphate O-acyltransferase | 1-octadecanoyl-sn-glycerol 3-phosphate + Stearoyl-CoA (n-C18:0CoA) => CoA + 1,2-dioctadecanoyl-sn-glycerol 3-phosphate | cytosol | 2.3.1.51 | SAG0088_RS116145 | -
CDP-diacylglycerol synthetase (n-C18:0) | CTP + H+ + 1,2-dioctadecanoyl-sn-glycerol 3-phosphate => CDP-1,2-dioctadecanoylglycerol + Diphosphate | cytosol | 2.7.7.41 | SAG0088_RS115410 or QOR44_RS09075 [WP_000664686.1] | -
Phosphatidylglycerol synthase (n-C18:0) | CDP-1,2-dioctadecanoylglycerol + Glycerol 3-phosphate => CMP + H+ + Phosphatidylglycerophosphate (dioctadecanoyl, n-C18:0) | cytosol | 2.7.8.5 | SAG0088_RS121265 or WP_000239225.1 | -
phosphatidylglycerol phosphate phosphatase (n-C18:0) | H2O + Phosphatidylglycerophosphate (dioctadecanoyl, n-C18:0) => Phosphatidylglycerol (dioctadecanoyl, n-C18:0) + phosphate | cytosol | 3.1.3.27 | SAG0088_RS111865 | -
Phosphatidylserine syntase (n-C18:0) | CDP-1,2-dioctadecanoylglycerol + L-serine => CMP + H+ + phosphatidylserine (dioctadecanoyl, n-C18:0) | cytosol | 2.7.8.8 | - | -
Phosphatidylserine decarboxylase (n-C18:0) | H+ + phosphatidylserine (dioctadecanoyl, n-C18:0) => CO2 + phosphatidylethanolamine (dioctadecanoyl, n-C18:0) | cytosol | 4.1.1.65 | - | -
Phosphatidate phosphatase (n-C18:0) | H2O + 1,2-dioctadecanoyl-sn-glycerol 3-phosphate => 1,2-Diacyl-sn-glycerol (dioctadecanoyl, n-C18:0) + phosphate | cytosol | 3.1.3.4 | - | -
diacylglycerol kinase (n-C18:0) | 1,2-Diacyl-sn-glycerol (dioctadecanoyl, n-C18:0) + ATP => ADP + H+ + 1,2-dioctadecanoyl-sn-glycerol 3-phosphate | cytosol | 2.7.1.107 | SAG0088_RS115125 or WP_000744293.1 or WP_025194671.1 or WP_000833757.1 | -
1-octadecanoyl-sn-glycerol 3-phosphate O-acyltransferase (n-C18:0) | 1-octadecanoyl-sn-glycerol 3-phosphate + Octadecanoyl-ACP (n-C18:0ACP) => acyl carrier protein + 1,2-dioctadecanoyl-sn-glycerol 3-phosphate | cytosol | 2.3.1.51 | SAG0088_RS116145 | -
glycerol-3-phosphate acyltransferase (C18:1) | Glycerol 3-phosphate + cis-octadec-11-enoyl-[acyl-carrier protein] (n-C18:1) => 1-octadec-11-enoyl-sn-glycerol 3-phosphate + acyl carrier protein | cytosol | 2.3.1.15 | WP_001877125.1 or (SAG0088_RS112340 and SAG0088_RS119100) | -
1-octadec-7-enoyl-sn-glycerol 3-phosphate O-acyltransferase (n-C18:1) | 1-octadec-11-enoyl-sn-glycerol 3-phosphate + cis-octadec-11-enoyl-[acyl-carrier protein] (n-C18:1) => acyl carrier protein + 1,2-dioctadec-11-enoyl-sn-glycerol 3-phosphate | cytosol | 2.3.1.51 | SAG0088_RS116145 | -
CDP-diacylglycerol synthetase (n-C18:1) | CTP + H+ + 1,2-dioctadec-11-enoyl-sn-glycerol 3-phosphate => CDP-1,2-dioctadec-11-enoylglycerol + Diphosphate | cytosol | 2.7.7.41 | SAG0088_RS115410 or QOR44_RS09075 [WP_000664686.1] | -
Phosphatidylglycerol synthase (n-C18:1) | CDP-1,2-dioctadec-11-enoylglycerol + Glycerol 3-phosphate => CMP + H+ + Phosphatidylglycerophosphate (dioctadec-11-enoyl, n-C18:1) | cytosol | 2.7.8.5 | WP_000239225.1 or SAG0088_RS121265 | -
phosphatidylglycerol phosphate phosphatase (n-C18:1) | H2O + Phosphatidylglycerophosphate (dioctadec-11-enoyl, n-C18:1) => Phosphatidylglycerol (dioctadec-11-enoyl, n-C18:1) + phosphate | cytosol | 3.1.3.27 | SAG0088_RS111865 | -
anteisopentadecanoyl-glycerol-3-phosphate O-acyltransferase | fa4coa,Anteiso-C15:0 CoA Anteisopentadecanoyl-CoA + Glycerol 3-phosphate + H+ => 1-anteisopentadecanoyl-sn-glycerol 3-phosphate (12-methyl-tetradecanoyl, anteiso-C15) + CoA | cytosol | 2.3.1.15 | WP_001877125.1 or (SAG0088_RS112340 and SAG0088_RS119100) | -
anteisopentadecanoyl-1-acylglycerol-3-phosphate O-acyltransferase | 1-anteisopentadecanoyl-sn-glycerol 3-phosphate (12-methyl-tetradecanoyl, anteiso-C15) + fa4coa,Anteiso-C15:0 CoA Anteisopentadecanoyl-CoA => CoA + H+ + 1,2-dianteisopentadecanoyl-sn-glycerol 3-phosphate (12-methyl-tetradecanoyl, anteiso-C15) | cytosol | 2.3.1.51 | SAG0088_RS116145 | -
anteisopentadecanoyl-phosphatidate cytidylyltransferase | CTP + H+ + 1,2-dianteisopentadecanoyl-sn-glycerol 3-phosphate (12-methyl-tetradecanoyl, anteiso-C15) => CDP-1,2-dianteisopentadecanoylglycerol (12-methyl-tetradecanoyl, anteiso-C15) + Diphosphate | cytosol | 2.7.7.41 | QOR44_RS09075 [WP_000664686.1] or SAG0088_RS115410 | -
anteisopentadecanoyl-CDPdiacylglycerolsn-glycerol-3-phosphate 3-phosphatidyltransferase | CDP-1,2-dianteisopentadecanoylglycerol (12-methyl-tetradecanoyl, anteiso-C15) + Glycerol 3-phosphate => CMP + H+ + Phosphatidylglycerophosphate (12-methyl-tetradecanoyl, anteiso-C15) | cytosol | 2.7.8.5 | WP_000239225.1 or SAG0088_RS121265 | -
anteisopentadecanoyl-Phosphatidylglycerophosphate phosphohydrolase | H2O + Phosphatidylglycerophosphate (12-methyl-tetradecanoyl, anteiso-C15) => Phosphatidylglycerol (12-methyl-tetradecanoyl, anteiso-C15) + phosphate | cytosol | 3.1.3.27 | SAG0088_RS111865 | -
anteisoheptadecanoyl-glycerol-3-phosphate O-acyltransferase | fa12coa,Anteiso-C17:0 CoA Anteisoheptadecanoyl-CoA + Glycerol 3-phosphate => 1-anteisoheptadecanoyl-sn-glycerol 3-phosphate (14-methyl-hexadecanoyl, anteiso-C17) + CoA | cytosol | 2.3.1.15 | WP_001877125.1 or (SAG0088_RS112340 and SAG0088_RS119100) | -
anteisoheptadecanoyl-1-acylglycerol-3-phosphate O-acyltransferase | 1-anteisoheptadecanoyl-sn-glycerol 3-phosphate (14-methyl-hexadecanoyl, anteiso-C17) + fa12coa,Anteiso-C17:0 CoA Anteisoheptadecanoyl-CoA => CoA + 1,2-dianteisoheptadecanoyl-sn-glycerol 3-phosphate (14-methyl-hexadecanoyl, anteiso-C17) | cytosol | 2.3.1.51 | SAG0088_RS116145 | -
anteisoheptadecanoyl-phosphatidate cytidylyltransferase | CTP + H+ + 1,2-dianteisoheptadecanoyl-sn-glycerol 3-phosphate (14-methyl-hexadecanoyl, anteiso-C17) => CDP-1,2-dianteisoheptadecanoylglycerol (14-methyl-hexadecanoyl, anteiso-C17) + Diphosphate | cytosol | 2.7.7.41 | QOR44_RS09075 [WP_000664686.1] or SAG0088_RS115410 | -
anteisoheptadecanoyl-CDPdiacylglycerolsn-glycerol-3-phosphate 3-phosphatidyltransferase | CDP-1,2-dianteisoheptadecanoylglycerol (14-methyl-hexadecanoyl, anteiso-C17) + Glycerol 3-phosphate => CMP + H+ + Phosphatidylglycerophosphate (14-methyl-hexadecanoyl, anteiso-C17) | cytosol | 2.7.8.5 | WP_000239225.1 or SAG0088_RS121265 | -
anteisoheptadecanoyl-Phosphatidylglycerophosphate phosphohydrolase | H2O + Phosphatidylglycerophosphate (14-methyl-hexadecanoyl, anteiso-C17) => Phosphatidylglycerol (14-methyl-hexadecanoyl, anteiso-C17) + phosphate | cytosol | 3.1.3.27 | SAG0088_RS111865 | -
anteisoheptadecanoyl-CDPdiacylglycerol-serine O-phosphatidyltransferase | CDP-1,2-dianteisoheptadecanoylglycerol (14-methyl-hexadecanoyl, anteiso-C17) + L-serine => CMP + H+ + Phosphatidylserine (14-methyl-hexadecanoyl, anteiso-C17) | cytosol | 2.7.8.8 | - | -
anteisoheptadecanoyl-phosphatidylserine decarboxylase | H+ + Phosphatidylserine (14-methyl-hexadecanoyl, anteiso-C17) => CO2 + Phosphatidylethanolamine (14-methyl-hexadecanoyl, anteiso-C17) | cytosol | 4.1.1.65 | - | -
anteisoheptadecanoyl-phosphatidic acid phosphatase | H2O + 1,2-dianteisoheptadecanoyl-sn-glycerol 3-phosphate (14-methyl-hexadecanoyl, anteiso-C17) => 1,2-Dianteisoheptadecanoyl-sn-glycerol + phosphate | cytosol | 3.1.3.4 | - | -
anteisoheptadecanoyl-UDP-glucosyltransferase (monoglucosyl) | 1,2-Dianteisoheptadecanoyl-sn-glycerol + UDPglucose <=> H+ + Monoglucosyl-1,2 dianteisoheptadecanoylglycerol + UDP | cytosol | - | - | -
anteisoheptadecanoyl-UDP-glucosyltransferase (diglucosyl) | Monoglucosyl-1,2 dianteisoheptadecanoylglycerol + UDPglucose <=> Diglucosyl-1,2 dianteisoheptadecanoylglycerol + H+ + UDP | cytosol | - | - | -
anteisoheptadecanoyl-Diacylglycerol kinase | 1,2-Dianteisoheptadecanoyl-sn-glycerol + ATP => ADP + H+ + 1,2-dianteisoheptadecanoyl-sn-glycerol 3-phosphate (14-methyl-hexadecanoyl, anteiso-C17) | cytosol | 2.7.1.107 | SAG0088_RS115125 or WP_000833757.1 or WP_000744293.1 or WP_025194671.1 | -
isotetradecanoyl-glycerol-3-phosphate O-acyltransferase | Glycerol 3-phosphate + H+ + fa1coa,Iso-C14:0 CoA Isotetradecanoyl-CoA => 1-isotetradecanoyl-sn-glycerol 3-phosphate (12-methyl-tridecanoyl, iso-C14) + CoA | cytosol | 2.3.1.15 | WP_001877125.1 or (SAG0088_RS112340 and SAG0088_RS119100) | -
isotetradecanoyl-1-acylglycerol-3-phosphate O-acyltransferase | 1-isotetradecanoyl-sn-glycerol 3-phosphate (12-methyl-tridecanoyl, iso-C14) + fa1coa,Iso-C14:0 CoA Isotetradecanoyl-CoA => CoA + H+ + 1,2-diisotetradecanoyl-sn-glycerol 3-phosphate (12-methyl-tridecanoyl, iso-C14) | cytosol | 2.3.1.51 | SAG0088_RS116145 | -
isotetradecanoyl-phosphatidate cytidylyltransferase | CTP + H+ + 1,2-diisotetradecanoyl-sn-glycerol 3-phosphate (12-methyl-tridecanoyl, iso-C14) => CDP-1,2-diisotetradecanoylglycerol (12-methyl-tridecanoyl, iso-C14) + Diphosphate | cytosol | 2.7.7.41 | QOR44_RS09075 [WP_000664686.1] or SAG0088_RS115410 | -
isotetradecanoyl-CDPdiacylglycerolsn-glycerol-3-phosphate 3-phosphatidyltransferase | CDP-1,2-diisotetradecanoylglycerol (12-methyl-tridecanoyl, iso-C14) + Glycerol 3-phosphate => CMP + H+ + Phosphatidylglycerophosphate (12-methyltridecanoyl, iso-C14) | cytosol | 2.7.8.5 | SAG0088_RS121265 or WP_000239225.1 | -
isotetradecanoyl-Phosphatidylglycerophosphate phosphohydrolase | H2O + Phosphatidylglycerophosphate (12-methyltridecanoyl, iso-C14) => Phosphatidylglycerol (12-methyltridecanoyl, iso-C14) + phosphate | cytosol | 3.1.3.27 | SAG0088_RS111865 | -
isopentadecanoyl-glycerol-3-phosphate O-acyltransferase | Glycerol 3-phosphate + H+ + fa3coa,Iso-C15:0 CoA Isopentadecanoyl-CoA => 1-isopentadecanoyl-sn-glycerol 3-phosphate (13-methyl-tetradecanoyl, iso-C15) + CoA | cytosol | 2.3.1.15 | WP_001877125.1 or (SAG0088_RS119100 and SAG0088_RS112340) | -
isopentadecanoyl-1-acylglycerol-3-phosphate O-acyltransferase | 1-isopentadecanoyl-sn-glycerol 3-phosphate (13-methyl-tetradecanoyl, iso-C15) + fa3coa,Iso-C15:0 CoA Isopentadecanoyl-CoA => CoA + H+ + 1,2-diisopentadecanoyl-sn-glycerol 3-phosphate (13-methyl-tetradecanoyl, iso-C15) | cytosol | 2.3.1.51 | SAG0088_RS116145 | -
isopentadecanoyl-phosphatidate cytidylyltransferase | CTP + H+ + 1,2-diisopentadecanoyl-sn-glycerol 3-phosphate (13-methyl-tetradecanoyl, iso-C15) => CDP-1,2-diisopentadecanoylglycerol (13-methyl-tetradecanoyl, iso-C15) + Diphosphate | cytosol | 2.7.7.41 | QOR44_RS09075 [WP_000664686.1] or SAG0088_RS115410 | -
isopentadecanoyl-CDPdiacylglycerolsn-glycerol-3-phosphate 3-phosphatidyltransferase | CDP-1,2-diisopentadecanoylglycerol (13-methyl-tetradecanoyl, iso-C15) + Glycerol 3-phosphate => CMP + H+ + Phosphatidylglycerophosphate (13-methyltetradecanoyl, iso-C15) | cytosol | 2.7.8.5 | WP_000239225.1 or SAG0088_RS121265 | -
isopentadecanoyl-Phosphatidylglycerophosphate phosphohydrolase | H2O + Phosphatidylglycerophosphate (13-methyltetradecanoyl, iso-C15) => Phosphatidylglycerol (13-methyltetradecanoyl, iso-C15) + phosphate | cytosol | 3.1.3.27 | SAG0088_RS111865 | -
isohexadecanoyl-glycerol-3-phosphate O-acyltransferase | Glycerol 3-phosphate + H+ + fa6coa,Iso-C16:0 CoA Isohexadecanoyl-CoA => 1-isohexadecanoyl-sn-glycerol 3-phosphate (14-methyl-pentadecanoyl, iso-C16) + CoA | cytosol | 2.3.1.15 | WP_001877125.1 or (SAG0088_RS112340 and SAG0088_RS119100) | -
isohexadecanoyl-1-acylglycerol-3-phosphate O-acyltransferase | 1-isohexadecanoyl-sn-glycerol 3-phosphate (14-methyl-pentadecanoyl, iso-C16) + fa6coa,Iso-C16:0 CoA Isohexadecanoyl-CoA => CoA + H+ + 1,2-diisohexadecanoyl-sn-glycerol 3-phosphate (14-methyl-pentadecanoyl, iso-C16) | cytosol | 2.3.1.51 | SAG0088_RS116145 | -
isohexadecanoyl-phosphatidate cytidylyltransferase | CTP + H+ + 1,2-diisohexadecanoyl-sn-glycerol 3-phosphate (14-methyl-pentadecanoyl, iso-C16) => CDP-1,2-diisohexadecanoylglycerol (14-methyl-pentadecanoyl, iso-C16) + Diphosphate | cytosol | 2.7.7.41 | QOR44_RS09075 [WP_000664686.1] or SAG0088_RS115410 | -
isohexadecanoyl-CDPdiacylglycerolsn-glycerol-3-phosphate 3-phosphatidyltransferase | CDP-1,2-diisohexadecanoylglycerol (14-methyl-pentadecanoyl, iso-C16) + Glycerol 3-phosphate => CMP + H+ + Phosphatidylglycerophosphate (14-methylpentadecanoyl, iso-C16) | cytosol | 2.7.8.5 | WP_000239225.1 or SAG0088_RS121265 | -
isohexadecanoyl-Phosphatidylglycerophosphate phosphohydrolase | H2O + Phosphatidylglycerophosphate (14-methylpentadecanoyl, iso-C16) => Phosphatidylglycerol (14-methylpentadecanoyl, iso-C16) + phosphate | cytosol | 3.1.3.27 | SAG0088_RS111865 | -
isoheptadecanoyl-glycerol-3-phosphate O-acyltransferase | Glycerol 3-phosphate + fa11coa, Iso-C17:0 CoA Isoheptadecanoyl-CoA => 1-isoheptadecanoyl-sn-glycerol 3-phosphate (15-methyl-hexadecanoyl, iso-C17) + CoA | cytosol | 2.3.1.15 | WP_001877125.1 or (SAG0088_RS119100 and SAG0088_RS112340) | -
isoheptadecanoyl-1-acylglycerol-3-phosphate O-acyltransferase | 1-isoheptadecanoyl-sn-glycerol 3-phosphate (15-methyl-hexadecanoyl, iso-C17) + fa11coa, Iso-C17:0 CoA Isoheptadecanoyl-CoA => CoA + 1,2-diisoheptadecanoyl-sn-glycerol 3-phosphate (15-methyl-hexadecanoyl, iso-C17) | cytosol | 2.3.1.51 | SAG0088_RS116145 | -
isoheptadecanoyl-phosphatidate cytidylyltransferase | CTP + H+ + 1,2-diisoheptadecanoyl-sn-glycerol 3-phosphate (15-methyl-hexadecanoyl, iso-C17) => CDP-1,2-diisoheptadecanoylglycerol (15-methyl-hexadecanoyl, iso-C17) + Diphosphate | cytosol | 2.7.7.41 | SAG0088_RS115410 or QOR44_RS09075 [WP_000664686.1] | -
isoheptadecanoyl-CDPdiacylglycerolsn-glycerol-3-phosphate 3-phosphatidyltransferase | CDP-1,2-diisoheptadecanoylglycerol (15-methyl-hexadecanoyl, iso-C17) + Glycerol 3-phosphate => CMP + H+ + Phosphatidylglycerophosphate (15-methyl-hexadecanoyl, iso-C17) | cytosol | 2.7.8.5 | WP_000239225.1 or SAG0088_RS121265 | -
isoheptadecanoyl-Phosphatidylglycerophosphate phosphohydrolase | H2O + Phosphatidylglycerophosphate (15-methyl-hexadecanoyl, iso-C17) => Phosphatidylglycerol (15-methyl-hexadecanoyl, iso-C17) + phosphate | cytosol | 3.1.3.27 | SAG0088_RS111865 | -
isoheptadecanoyl-CDPdiacylglycerol-serine O-phosphatidyltransferase | CDP-1,2-diisoheptadecanoylglycerol (15-methyl-hexadecanoyl, iso-C17) + L-serine => CMP + H+ + Phosphatidylserine (15-methyl-hexadecanoyl, iso-C17) | cytosol | 2.7.8.8 | - | -
isoheptadecanoyl-phosphatidylserine decarboxylase | H+ + Phosphatidylserine (15-methyl-hexadecanoyl, iso-C17) => CO2 + Phosphatidylethanolamine (15-methyl-hexadecanoyl, iso-C17) | cytosol | 4.1.1.65 | - | -
isoheptadecanoyl-phosphatidic acid phosphatase | H2O + 1,2-diisoheptadecanoyl-sn-glycerol 3-phosphate (15-methyl-hexadecanoyl, iso-C17) => 1,2-Diisoheptadecanoyl-sn-glycerol + phosphate | cytosol | 3.1.3.4 | - | -
isoheptadecanoyl-Diacylglycerol kinase | 1,2-Diisoheptadecanoyl-sn-glycerol + ATP => ADP + H+ + 1,2-diisoheptadecanoyl-sn-glycerol 3-phosphate (15-methyl-hexadecanoyl, iso-C17) | cytosol | 2.7.1.107 | WP_025194671.1 or WP_000744293.1 or WP_000833757.1 or SAG0088_RS115125 | -
glycerol-3-phosphate cytidylyltransferase | CTP + Glycerol 3-phosphate + H+ => CDPglycerol + Diphosphate | cytosol | 2.7.7.39 | - | -
Glycerol-3-Phosphate Dehydrogenase (NAD) | Glycerol 3-phosphate + NAD+ <=> Dihydroxyacetone phosphate + H+ + NADH | cytosol | 1.1.1.94 | SAG0088_RS117825 or SAG0088_RS117825 | -
Alkaline Phosphatase | Dihydroxyacetone phosphate + H2O => glycerone + phosphate | cytosol | 3.1.3.1 | QOR44_RS06790 [WP_000721261.1] | -
glycerol-3-phosphate dehydrogenase (NADP) | Glycerol 3-phosphate + NADP+ => Dihydroxyacetone phosphate + H+ + NADPH | cytosol | 1.1.1.94 | SAG0088_RS117825 or SAG0088_RS117825 | -
glycerol 3 phosphate oxidase | Glycerol 3-phosphate + O2 => Dihydroxyacetone phosphate + Hydrogen peroxide | cytosol | 1.1.3.21 | SAG0088_RS120025 or glpO [WP_000396084.1] | -
apolipoprotein N acyl transferase | Acetyl-CoA + H2O + 2,3,4,5-Tetrahydrodipicolinate <=> N Acetyl L 2 amino 6 oxopimelate + CoA | cytosol | 2.3.1.- | 1154821.3.524.peg | -
CTP:D-fructose-6-phosphate 1-phosphotransferase | CTP + D-Fructose 6-phosphate <=> CDP + D-Fructose 1,6-bisphosphate + H+ | cytosol | - | SAG0088_RS116720 | -
diacylglycerol kinase (n-C12:0) | 1,2-Diacyl-sn-glycerol (didodecanoyl, n-C12:0) + ATP => ADP + H+ + 1,2-didodecanoyl-sn-glycerol 3-phosphate | cytosol | 2.7.1.107 | WP_000833757.1 or WP_000744293.1 or WP_025194671.1 or SAG0088_RS115125 | -
diacylglycerol kinase (n-C14:0) | 1,2-Diacyl-sn-glycerol (ditetradecanoyl, n-C14:0) + ATP => ADP + H+ + 1,2-ditetradecanoyl-sn-glycerol 3-phosphate | cytosol | 2.7.1.107 | SAG0088_RS115125 or WP_000833757.1 or WP_025194671.1 or WP_000744293.1 | -
diacylglycerol kinase (n-C14:1) | 1,2-Diacyl-sn-glycerol (ditetradec-7-enoyl, n-C14:1) + ATP => ADP + H+ + 1,2-ditetradec-7-enoyl-sn-glycerol 3-phosphate | cytosol | 2.7.1.107 | WP_025194671.1 or WP_000744293.1 or WP_000833757.1 or SAG0088_RS115125 | -
diacylglycerol kinase (n-C16:0) | 1,2-Diacyl-sn-glycerol (dihexadecanoyl, n-C16:0) + ATP => ADP + H+ + 1,2-dihexadecanoyl-sn-glycerol 3-phosphate | cytosol | 2.7.1.107 | WP_000833757.1 or WP_025194671.1 or WP_000744293.1 or SAG0088_RS115125 | -
diacylglycerol kinase (n-C16:1) | 1,2-Diacyl-sn-glycerol (dihexadec-9-enoyl, n-C16:1) + ATP => ADP + H+ + 1,2-dihexadec-9-enoyl-sn-glycerol 3-phosphate | cytosol | 2.7.1.107 | SAG0088_RS115125 or WP_000833757.1 or WP_025194671.1 or WP_000744293.1 | -
diacylglycerol kinase (n-C18:1) | 1,2-Diacyl-sn-glycerol (dioctadec-11-enoyl, n-C18:1) + ATP => ADP + H+ + 1,2-dioctadec-11-enoyl-sn-glycerol 3-phosphate | cytosol | 2.7.1.107 | SAG0088_RS115125 or WP_000744293.1 or WP_025194671.1 or WP_000833757.1 | -
Ethanolamine-Phosphate Cytidylyltransferase | (2-Aminoethyl)phosphonate + CTP + H+ => CMP-2-aminoethylphosphonate + Diphosphate | cytosol | 2.7.7.14 | SAG0088_RS112110 | -
Glycerophosphodiester Phosphodiesterase (Glycerophosphocholine) | sn-Glycero-3-phosphocholine + H2O => Choline + Glycerol 3-phosphate + H+ | cytosol | 3.1.4.2, 3.1.4.46 | WP_000942628.1 or SAG0088_RS119325 | -
Choline dehydrogenase (NADP) | Choline + NADP+ <=> betaine aldehyde + H+ + NADPH | cytosol | - | SAG0088_RS119915 or QOR44_RS07990 [WP_001200719.1] or SAG0088_RS114255 or SAG0088_RS114250 | -
Choline Kinase | ATP + Choline => ADP + choline phosphate(1-) + H+ | cytosol | 2.7.1.32 | WP_000659719.1 or SAG0088_RS113835 | -
Glycerophosphodiester phosphodiesterase (Glycerophosphoethanolamine) | sn-Glycero-3-phosphoethanolamine + H2O => Ethanolamine + Glycerol 3-phosphate + H+ | cytosol | 3.1.4.46 | WP_000942628.1 or SAG0088_RS119325 | -
Glycerophosphodiester phosphodiesterase (Glycerophosphoglycerol) | Glycerophosphoglycerol + H2O => Glycerol 3-phosphate + Glycerol + H+ | cytosol | 3.1.4.46 | SAG0088_RS119325 or WP_000942628.1 | -
anteisopentadecanoyl-Diacylglycerol kinase | 1,2-Dianteisopentadecanoyl-sn-glycerol + ATP => ADP + H+ + 1,2-dianteisopentadecanoyl-sn-glycerol 3-phosphate (12-methyl-tetradecanoyl, anteiso-C15) | cytosol | 2.7.1.107 | WP_025194671.1 or WP_000744293.1 or WP_000833757.1 or SAG0088_RS115125 | -
isohexadecanoyl-Diacylglycerol kinase | 1,2-Diisohexadecanoyl-sn-glycerol + ATP => ADP + H+ + 1,2-diisohexadecanoyl-sn-glycerol 3-phosphate (14-methyl-pentadecanoyl, iso-C16) | cytosol | 2.7.1.107 | SAG0088_RS115125 or WP_000744293.1 or WP_025194671.1 or WP_000833757.1 | -
isopentadecanoyl-Diacylglycerol kinase | 1,2-Diisopentadecanoyl-sn-glycerol + ATP => ADP + H+ + 1,2-diisopentadecanoyl-sn-glycerol 3-phosphate (13-methyl-tetradecanoyl, iso-C15) | cytosol | 2.7.1.107 | SAG0088_RS115125 or WP_000833757.1 or WP_000744293.1 or WP_025194671.1 | -
isotetradecanoyl-Diacylglycerol kinase | 1,2-Diisotetradecanoyl-sn-glycerol + ATP => ADP + H+ + 1,2-diisotetradecanoyl-sn-glycerol 3-phosphate (12-methyl-tridecanoyl, iso-C14) | cytosol | 2.7.1.107 | SAG0088_RS115125 or WP_000833757.1 or WP_000744293.1 or WP_025194671.1 | -
Lysolecithin 2,3-acylmutase | 2-Acyl-Sn-Glycero-3-Phosphocholine <=> lysophosphatidylcholine | cytosol | - | glmM [WP_000521427.1] or SAG0088_RS113005 | -
CTP:N-methylethanolamine-phosphate cytidylyltransferase | N-methylethanolaminium phosphate(1-) + CTP + H+ <=> CDP-N-methylethanolamine + Diphosphate | cytosol | - | SAG0088_RS117270 or WP_011074745.1 | -
Phosphoethanolamine Cytidyltransferase | CTP + O-phosphonatoethanaminium(1-) + H+ => CDP-ethanolamine(1-) + Diphosphate | cytosol | 2.7.7.14 | SAG0088_RS112110 | -
Alkyl Acylglycerol Phosphoethanolamine Transferase | 1-alkyl 2-acylglycerol + CDP-ethanolamine(1-) + H+ => 1-alkyl 2-acylglycerol 3-phosphoethanolamine + CMP + H2O | cytosol | - | SAG0088_RS118790 or mraY [WP_000480020.1] | -

Subsystem: Glycerophospholipid metabolism